Exchange/demand reaction in Eubacterium cylindroides T2-87
Subsystem of AGORA 1.03 Eubacterium cylindroides T2-87, a genome-scale metabolic model of Eubacterium cylindroides T2-87. It holds 135 reactions and 107 genes.

- ATP + H2O -> ADP + H+ + phosphate in the cytosol. Demand for ATP, Cytosolic, no gene assigned.
- -> DNA replication in the cytosol. DNA replication, encoded by (g.3100.peg.1201 or g.3100.peg.1604) and (g.3100.peg.1866 or g.3100.peg.1526) and g.3100.peg.1040 and g.3100.peg.858 and g.3100.peg.454 and g.3100.peg.1618 and (g.3100.peg.106 or g.3100.peg.314) and (g.3100.peg.1545 or g.3100.peg.1277) and g.3100.peg.1705 and g.3100.peg.1290 and unknown gene and g.3100.peg.1574 and unknown gene and (g.3100.peg.356 or g.3100.peg.584) and g.3100.peg.57 and g.3100.peg.1189 and (g.3100.peg.1795 or g.3100.peg.1672) and g.3100.peg.395 and (g.3100.peg.1204 or g.3100.peg.1144) and unknown gene and (g.3100.peg.95 or g.3100.peg.1826) and (g.3100.peg.317 or g.3100.peg.744) and g.3100.peg.292.
- -> Protein biosynthesis in the cytosol. Protein biosynthesis, encoded by g.3100.peg.548 and g.3100.peg.876 and g.3100.peg.575 and unknown gene and g.3100.peg.956 and g.3100.peg.474 and g.3100.peg.1773 and g.3100.peg.205 and g.3100.peg.649 and g.3100.peg.86 and unknown gene and g.3100.peg.1515 and (g.3100.peg.1380 or g.3100.peg.1609 or g.3100.peg.1476) and g.3100.peg.394 and g.3100.peg.1442 and g.3100.peg.1509 and g.3100.peg.902 and g.3100.peg.65 and (g.3100.peg.27 or g.3100.peg.935) and g.3100.peg.511 and unknown genes and g.3100.peg.1057 and g.3100.peg.912 and g.3100.peg.443 and g.3100.peg.1731 and g.3100.peg.778 and unknown gene and g.3100.peg.1550 and g.3100.peg.608 and unknown gene and g.3100.peg.727 and g.3100.peg.479 and g.3100.peg.524 and unknown gene and g.3100.peg.1568 and g.3100.peg.152 and g.3100.peg.1506 and g.3100.peg.1362 and unknown gene and g.3100.peg.293 and g.3100.peg.217 and unknown gene and g.3100.peg.1696 and g.3100.peg.34 and g.3100.peg.162 and unknown gene and g.3100.peg.319 and g.3100.peg.595 and g.3100.peg.348 and g.3100.peg.748 and g.3100.peg.865 and (g.3100.peg.872 or g.3100.peg.325) and unknown gene and g.3100.peg.1200 and g.3100.peg.1633 and g.3100.peg.1270 and unknown gene and (g.3100.peg.532 or g.3100.peg.815) and g.3100.peg.864 and g.3100.peg.991 and g.3100.peg.1066 and g.3100.peg.551 and g.3100.peg.309 and g.3100.peg.1646 and unknown gene and g.3100.peg.1762 and g.3100.peg.379 and g.3100.peg.527 and g.3100.peg.1217 and g.3100.peg.429 and g.3100.peg.1623 and unknown gene and g.3100.peg.854 and g.3100.peg.1183 and g.3100.peg.692 and g.3100.peg.1390.
- -> RNA transcription in the cytosol. RNA transcription, encoded by unknown gene and g.3100.peg.1026 and g.3100.peg.88 and unknown genes and g.3100.peg.1357 and g.3100.peg.652 and g.3100.peg.489 and unknown gene and (g.3100.peg.477 or g.3100.peg.658 or g.3100.peg.756) and g.3100.peg.1030 and g.3100.peg.365.
Boundary reactions, cytosol, leaves the system: Hydroquinone; cardiolipin (tetraoctadecanoyl, n-C18:0); cardiolipin (14-methyl-hexadecanoyl, anteiso-C17); cardiolipin (15-methyl-hexadecanoyl, iso-C17).
Boundary reactions, cytosol, both ways: 4,5-dihydroxy-2,3-pentanedione; Produced biomass; Peptidoglycan polymer (n-1 subunits).
Boundary reactions, extracellular space, both ways: 1,2-Diacyl-sn-glycerol (dioctadecanoyl, n-C18:0); meso-2,6-Diaminoheptanedioate; 2-Oxobutanoate; 4-hydroxybenzoate; acetate; N-acetyl-D-glucosamine; Adenine; L-alanine; L-alanyl-L-aspartate; L-alanyl-L-glutamine; L-alanyl-L-glutamate; L-alanylglycine; L-alanyl-L-histidine; L-alanyl-L-leucine; L-alanyl-L-threonine; L-arabinose; Arbutin; L-argininium(1+); L-asparagine; L-aspartate(1-); Biotin; butyrate; calcium(2+); Cadmium; cellobiose; L-cysteinylglycine; chorismate; Citrate; Chloride; carbon dioxide; Co2+; chromate; cytosine; Cu2+; L-cysteine; Cytidine; 2-deoxyadenosine; laurate; Deoxyguanosine; etha; Fe2+; Fe3+; Folate; Formate; D-Fructose; galactitol; D-Glucosamine; D-glucose; L-glutamine; L-glutamate(1-); Glycine; Glycyl-L-asparagine; Glycyl-L-aspartate; Glycerol; Gly-Cys; Glycyl-L-glutamine; Glycyl-L-glutamate; Glycylleucine; Glycyl-L-methionine; Glycylphenylalanine; Glycylproline; Glycyl-L-tyrosine; Guanine; proton; Water; Hydrogen sulfide; Hexadecanoate (n-C16:0); Hg2+; L-histidine; L-isoleucine; potassium; (R)-lactate; (S)-lactate; L-leucine; L-lysinium(1+); Maltose; D-Mannose; D-Methionine; L-methionine; L-methionyl-L-alanine; L-methionine-R-sulfoxide; L-Methionine Sulfoxide; magnesium; Mn2+; D-Mannitol; Menaquinone 7; Menaquinone 8; Sodium; Nicotinate; Ammonium; NMN; Nitrate; O2; octadecanoate (n-C18:0); Lead; L-phenylalanine; Protoheme; hydrogenphosphate; (R)-Pantothenate; L-proline; Putrescine; pyruvate; Riboflavin; Salicin; D-glucitol; L-serine; Siroheme; sulfate; Spermidine; Succinate; Sucrose; Taurine; Thiamin; L-threonine; Thymidine; Trehalose; L-tryptophan; tetradecanoate (n-C14:0); L-tyrosine; uracil; Uridine; L-valine; Xanthine; Zinc.